Folate metabolism in Alcaligenes faecalis subsp. faecalis NBRC 13111
Subsystem of AGORA 1.03 Alcaligenes faecalis subsp. faecalis NBRC 13111, a genome-scale metabolic model of Alcaligenes faecalis subsp. faecalis NBRC 13111. It holds 30 reactions and 17 genes.

1. 4-amino-4-deoxychorismate synthase, EC 2.6.1.85
   chorismate + L-glutamine -> 4-amino-4-deoxychorismate + L-glutamate(1-)  (cytosol)
   Genes: g.239717.CDS.3437 or g.239717.CDS.3437 or g.239717.CDS.1899

2. 4-aminobenzoate synthase, EC 4.1.3.38
   4-amino-4-deoxychorismate -> 4-Aminobenzoate + H+ + pyruvate  (cytosol)
   Genes: g.239717.CDS.1899 or g.239717.CDS.1635

3. dihydropteroate synthase
   2-Amino-4-hydroxy-6-hydroxymethyl-7,8-dihydropteridine + 4-Aminobenzoate -> Dihydropteroate + H2O  (cytosol)
   Genes: g.239717.CDS.1663

4. dihydrofolate synthase, EC 6.3.2.12, 6.3.2.17
   ATP + Dihydropteroate + L-glutamate(1-) -> ADP + 7,8-Dihydrofolate + H+ + phosphate  (cytosol)
   Genes: g.239717.CDS.85 and g.239717.CDS.85

5. dihydrofolate reductase
   7,8-Dihydrofolate + NADP+ <-> Folate + NADPH  (cytosol)
   Genes: g.239717.CDS.1464

6. tetrahydrofolate NAD oxidoreductase
   2 NAD+ + 5,6,7,8-Tetrahydrofolate <-> Folate + H+ + 2 NADH  (cytosol)

7. Dihydrofolate Reductase, EC 1.5.1.3
   7,8-Dihydrofolate + H+ + NADPH <-> NADP+ + 5,6,7,8-Tetrahydrofolate  (cytosol)
   Genes: g.239717.CDS.1464

8. TetrahydrofolateL-glutamate gamma-ligase (ADP-forming), EC 6.3.2.17
   ATP + L-glutamate(1-) + 5,6,7,8-Tetrahydrofolate -> ADP + H+ + phosphate + Tetrahydrofolyl-[Glu](2)  (cytosol)
   Genes: g.239717.CDS.85 and g.239717.CDS.85

9. Formate-Tetrahydrofolate Ligase
   ATP + Formate + 5,6,7,8-Tetrahydrofolate -> 10-Formyltetrahydrofolate + ADP + phosphate  (cytosol)

10. Folylpolyglutamate Synthetase (10Fthf)
   10-Formyltetrahydrofolate + ATP + 4 L-glutamate(1-) -> 10-formyltetrahydrofolate-[Glu](5) + ADP + 3 H2O + H+ + phosphate  (cytosol)
   Genes: g.239717.CDS.85 and g.239717.CDS.85

11. formyltetrahydrofolate deformylase, EC 3.5.1.10
   10-Formyltetrahydrofolate + H2O -> Formate + H+ + 5,6,7,8-Tetrahydrofolate  (cytosol)
   Genes: g.239717.CDS.1130

12. Glutamate formiminotransferase (EC 2.1.2.5) @ Glutamate formyltransferase
   5-Formiminotetrahydrofolate + L-glutamate(1-) <-> N-Formimidoyl-L-glutamate + H+ + 5,6,7,8-Tetrahydrofolate  (cytosol)
   Genes: g.239717.CDS.1159

13. Glycine Cleavage System, EC 1.4.4.2, 1.8.1.4, 2.1.2.10
   Glycine + NAD+ + 5,6,7,8-Tetrahydrofolate -> CO2 + 5,10-Methylenetetrahydrofolate + NADH + Ammonium  (cytosol)
   Genes: g.239717.CDS.3366

14. methylenetetrahydrofolate reductase NADPH2
   5-Methyltetrahydrofolate + NADP+ <-> 2 H+ + 5,10-Methylenetetrahydrofolate + NADPH  (cytosol)
   Genes: g.239717.CDS.3265

15. Methylenetetrahydrofolate Dehydrogenase (NADP), EC 1.5.1.5
   5,10-Methylenetetrahydrofolate + NADP+ <-> 5,10-Methenyltetrahydrofolate + NADPH  (cytosol)
   Genes: g.239717.CDS.159 and g.239717.CDS.159

16. aminomethyltransferase
   5-formyltetrahydrofolate(2-) + H+ <-> H2O + 5,10-Methenyltetrahydrofolate  (cytosol)
   Genes: g.239717.CDS.3366

17. Methenyltetrahydrofolate Cyclohydrolase, EC 1.5.1.15, 3.5.4.9
   H2O + 5,10-Methenyltetrahydrofolate <-> 10-Formyltetrahydrofolate + H+  (cytosol)
   Genes: g.239717.CDS.159 and g.239717.CDS.159

18. Methylenetetrahydrofolate Dehydrogenase (NAD), EC 1.5.1.15
   5,10-Methylenetetrahydrofolate + NAD+ <-> 5,10-Methenyltetrahydrofolate + NADH  (cytosol)

19. 5-Methyltetrahydrofolate:NAD+ Oxidoreductase / Ec:1.5.1.20
   5-Methyltetrahydrofolate + NAD+ <-> 2 H+ + 5,10-Methylenetetrahydrofolate + NADH  (cytosol)
   Genes: g.239717.CDS.3265

20. dihydropteroate synthase, EC 2.5.1.15
   2-Amino-4-hydroxy-6-hydroxymethyl-7,8-dihydropteridine diphosphate + 4-Aminobenzoate -> Dihydropteroate + Diphosphate  (cytosol)
   Genes: g.239717.CDS.1663

21. Meso-diaminopimelate D-dehydrogenase
   meso-2,6-Diaminoheptanedioate + H2O + NADP+ <-> H+ + L-2-Amino-6-oxopimelate + NADPH + Ammonium  (cytosol)
   Genes: g.239717.CDS.3505

22. Dihydroneopterin triphosphate pyrophosphatase, EC 3.6.1.67
   7,8-dihydroneopterin 3-triphosphate(4-) + H2O -> Dihydroneopterin monophosphate + H+ + Diphosphate  (cytosol)

23. Dihydroneopterin monophosphate dephosphorylase, EC 3.6.1, 3.6.1.-
   Dihydroneopterin monophosphate + H2O -> Dihydroneopterin + phosphate  (cytosol)

24. dihydroneopterin aldolase
   Dihydroneopterin -> 2-Amino-4-hydroxy-6-hydroxymethyl-7,8-dihydropteridine + glycolaldehyde  (cytosol)
   Genes: g.239717.CDS.2362

25. 2-amino-4-hydroxy-6-hydroxymethyldihydropteridine diphosphokinase
   2-Amino-4-hydroxy-6-hydroxymethyl-7,8-dihydropteridine + ATP -> 2-Amino-4-hydroxy-6-hydroxymethyl-7,8-dihydropteridine diphosphate + AMP + H+  (cytosol)
   Genes: g.239717.CDS.1071

26. 5-Formethyltetrahydrofolate Cyclo-Ligase, EC 6.3.3.2
   5-formyltetrahydrofolate(2-) + ATP -> ADP + 5,10-Methenyltetrahydrofolate + phosphate  (cytosol)
   Genes: g.239717.CDS.3521

27. GTP 7, 8-8, 9-Dihydrolase, EC 3.5.4.16
   GTP + H2O -> Formamidopyrimidine nucleoside triphosphate  (cytosol)
   Genes: g.239717.CDS.429 or g.239717.CDS.1671

28. Formamidopyrimidine Nucleoside Triphosphate 7, 8-8, 9-Dihydrolase, EC 3.5.4.16
   Formamidopyrimidine nucleoside triphosphate + H2O -> 2,5-Diaminopyrimidine nucleoside triphosphate + Formate + H+  (cytosol)
   Genes: g.239717.CDS.1671 or g.239717.CDS.429

29. GTP 7, 8-8, 9-Dihydrolase, EC 3.5.4.16
   2,5-Diaminopyrimidine nucleoside triphosphate -> 2,5-Diamino-6-(5-triphosphoryl-3,4-trihydroxy-2-oxopentyl)- amino-4-oxopyrimidine  (cytosol)
   Genes: g.239717.CDS.429 or g.239717.CDS.1671

30. 2-Amino-4-Hydroxy-6- (Erythro-1, 2, 3-Trihydroxypropyl) Dihydropteridine Triphosphate 7, 8-8, 9-Dihydrolase, EC 3.5.4.16
   7,8-dihydroneopterin 3-triphosphate(4-) + H2O -> 2,5-Diamino-6-(5-triphosphoryl-3,4-trihydroxy-2-oxopentyl)- amino-4-oxopyrimidine  (cytosol)
   Genes: g.239717.CDS.429 or g.239717.CDS.1671